AGORA2 Prevotella buccae ATCC 33574: Pentose phosphate pathway
Organism: Prevotella buccae ATCC 33574
14 reactions and 15 genes.
Reactions are grouped by the subsystem they have in other AGORA2 strains.

1. Deoxyribokinase (DRBK), EC 2.7.1.15
   ATP + 2-deoxy-D-ribose -> 2-deoxy-D-ribose 5-phosphate(2-) + ADP + H+  (cytoplasm)
   Genes: g.3531.peg.1448

2. 2-Deoxy-D-ribose-5-phosphate acetaldehyde-lyase (DRPAr), EC 4.1.2.4
   2-deoxy-D-ribose 5-phosphate(2-) <-> Acetaldehyde + Glyceraldehyde 3-phosphate  (cytoplasm)
   Genes: g.3531.peg.1865

3. 2-dehydro-3-deoxy-D-gluconate-6-phosphate (EDA_R), EC 4.1.2.14
   2-Dehydro-3-deoxy-D-gluconate 6-phosphate <-> Glyceraldehyde 3-phosphate + Pyruvate  (cytoplasm)
   Genes: 873513.3.1307_1.peg

4. Transketolase (TKT1), EC 2.2.1.1
   alpha-D-Ribose 5-phosphate + D-xylulose 5-phosphate(2-) <-> Glyceraldehyde 3-phosphate + Sedoheptulose 7-phosphate  (cytoplasm)
   Genes: 873513.3.2184_42.peg

5. Transketolase (TKT2), EC 2.2.1.1
   D-Erythrose 4-phosphate + D-xylulose 5-phosphate(2-) <-> D-Fructose 6-phosphate + Glyceraldehyde 3-phosphate  (cytoplasm)
   Genes: 873513.3.2184_42.peg

6. ATPSedoheptulose 7-phosphate 1-phosphotransferase (PFK_3), EC 2.7.1.11
   ATP + Sedoheptulose 7-phosphate -> ADP + H+ + Sedoheptulose 1,7-bisphosphate  (cytoplasm)
   Genes: g.3531.peg.480 or g.3531.peg.17 or g.3531.peg.893

7. Sedoheptulose 1,7-bisphosphate D-glyceraldehyde-3-phosphate-lyase (FBA3), EC 4.1.2.13
   Sedoheptulose 1,7-bisphosphate <-> Dihydroxyacetone phosphate + D-Erythrose 4-phosphate  (cytoplasm)
   Genes: g.3531.peg.794 or g.3531.peg.2387

8. Ribokinase (RBK), EC 2.7.1.15
   ATP + D-ribose -> ADP + H+ + alpha-D-Ribose 5-phosphate  (cytoplasm)
   Genes: g.3531.peg.1448

9. Phosphoribosylpyrophosphate Synthetase (PRPPS), EC 2.7.6.1
   ATP + alpha-D-Ribose 5-phosphate <-> AMP + H+ + 5-Phospho-alpha-D-ribose 1-diphosphate  (cytoplasm)
   Genes: g.3531.peg.967

10. Ribose-5-Phosphate Isomerase (RPI), EC 5.3.1.6
   alpha-D-Ribose 5-phosphate <-> D-ribulose 5-phosphate(2-)  (cytoplasm)
   Genes: 873513.3.2182_40.peg

11. Ribulose 5-Phosphate 3-Epimerase (RPE), EC 5.1.3.1
   D-ribulose 5-phosphate(2-) <-> D-xylulose 5-phosphate(2-)  (cytoplasm)
   Genes: g.3531.peg.1659 or g.3531.peg.1939

12. D-Ribulokinase (RBK_D), EC 2.7.1.47
   ATP + D-ribulose -> ADP + H+ + D-ribulose 5-phosphate(2-)  (cytoplasm)
   Genes: g.3531.peg.1220

13. L-ribulokinase (L-ribulose) (RBK_L1), EC 2.7.1.16
   ATP + L-Ribulose -> ADP + H+ + L-Ribulose 5-phosphate  (cytoplasm)
   Genes: g.3531.peg.1220

14. Xylulokinase (XYLK), EC 2.7.1.17
   ATP + D-xylulose -> ADP + H+ + D-xylulose 5-phosphate(2-)  (cytoplasm)
   Genes: g.3531.peg.1639